Cardiolipin Biosynthesis CL(16:0/16:0/24:0/a-25:0) (SMP0301501)

Organism: Mus musculus
Category: Metabolite Pathway / Metabolic

Description:
Cardiolipin (CL) is an important component of the inner mitochondrial membrane where it constitutes about 20% of the total lipid composition. It is essential for the optimal function of numerous enzymes that are involved in mitochondrial energy metabolism (Wikipedia). Cardiolipin biosynthesis occurs mainly in the mitochondria, but there also exists an alternative synthesis route for CDP-diacylglycerol that takes place in the endoplasmic reticulum. This second route may supplement this pathway. All membrane-localized enzymes are coloured dark green in the image. First, dihydroxyacetone phosphate (or glycerone phosphate) from glycolysis is used by the cytosolic enzyme glycerol-3-phosphate dehydrogenase [NAD(+)] to synthesize sn-glycerol 3-phosphate. Second, the mitochondrial outer membrane enzyme glycerol-3-phosphate acyltransferase esterifies an acyl-group to the sn-1 position of sn-glycerol 3-phosphate to form 1-acyl-sn-glycerol 3-phosphate (lysophosphatidic acid or LPA). Third, the enzyme 1-acyl-sn-glycerol-3-phosphate acyltransferase converts LPA into phosphatidic acid (PA or 1,2-diacyl-sn-glycerol 3-phosphate) by esterifying an acyl-group to the sn-2 position of the glycerol backbone. PA is then transferred to the inner mitochondrial membrane to continue cardiolipin synthesis. Fourth, magnesium-dependent phosphatidate cytidylyltransferase catalyzes the conversion of PA into CDP-diacylglycerol. Fifth, CDP-diacylglycerol--glycerol-3-phosphate 3-phosphatidyltransferase synthesizes phosphatidylglycerophosphate (PGP). Sixth, phosphatidylglycerophosphatase and protein-tyrosine phosphatase dephosphorylates PGP to form phosphatidylglycerol (PG). Last, cardiolipin synthase catalyzes the synthesis of cardiolipin by transferring a phosphatidyl group from a second CDP-diacylglycerol to PG. It requires a divalent metal cation cofactor.

References:
PMID 3027100, PMID 3755721, PMID 3015943, PMID 1721057, PMID 16682971, PMID 16141072